Transport in an organism or community that the file does not name
Subsystem of iECO26_1355 (pascalaldo/bigg_models_data), a genome-scale metabolic model of an organism or community that the file does not name. It holds 26 reactions and 23 genes.
The model file names no subsystems; reactions are grouped by the subsystem or pathway that their identifiers have in BiGG, VMH, KEGG or MetaCyc, so a group may be only a fragment of its pathway.

reaction | equation | compartment | EC | gene rule | PMID
ADNt2rpp: adenosine transport in via proton symport, reversible (periplasm) | Adenosine [periplasm] + H+ [periplasm] ⇌ Adenosine [cytosol] + H+ [cytosol] | several | - | ECO26_3458 | -
D-LACtex: D-lactate transport via diffusion (extracellular to periplasm) | D-Lactate [extracellular space] ⇌ D-Lactate [periplasm] | several | - | ECO26_0297 or ECO26_1056 or ECO26_1980 or ECO26_3142 | -
D-LACt2pp: D-lactate transport via proton symport (periplasm) | H+ [periplasm] + D-Lactate [periplasm] ⇌ H+ [cytosol] + D-Lactate [cytosol] | several | - | ECO26_4994 | -
DSBAO1: DsbA protein reoxidation reaction (aerobic) | periplasmic protein disulfide isomerase I (reduced) [periplasm] + Ubiquinone-8 [cytosol] → periplasmic protein disulfide isomerase I (oxidized) [periplasm] + Ubiquinol-8 [cytosol] | several | - | ECO26_4732 and ECO26_1698 | -
DSBAO2: DsbA protein reoxidation reaction (anaerobic) | periplasmic protein disulfide isomerase I (reduced) [periplasm] + Menaquinone 8 [cytosol] → periplasmic protein disulfide isomerase I (oxidized) [periplasm] + Menaquinol 8 [cytosol] | several | - | ECO26_4732 and ECO26_1698 | -
GLCtexi: D-glucose transport via diffusion (extracellular to periplasm) irreversible | D-Glucose [extracellular space] → D-Glucose [periplasm] | several | - | ECO26_5151 | -
INSt2rpp: inosine transport in via proton symport, reversible (periplasm) | H+ [periplasm] + Inosine [periplasm] ⇌ H+ [cytosol] + Inosine [cytosol] | several | - | ECO26_3458 | -
L-LACtex: L-lactate transport via diffusion (extracellular to periplasm) | L-Lactate [extracellular space] ⇌ L-Lactate [periplasm] | several | - | ECO26_1056 or ECO26_1980 or ECO26_3142 or ECO26_0297 | -
L-LACt2rpp: L-lactate reversible transport via proton symport (periplasm) | H+ [periplasm] + L-Lactate [periplasm] ⇌ H+ [cytosol] + L-Lactate [cytosol] | several | - | ECO26_4994 | -
ENTERtex: Enterobactin secretion | Enterochelin [periplasm] + H+ [periplasm] → Enterochelin [extracellular space] + H+ [cytosol] | several | - | ECO26_4136 | -
OCDCEAt2pp: Octadecenoate transport via proton symport | H+ [periplasm] + octadecenoate (n-C18:1) [periplasm] → H+ [cytosol] + octadecenoate (n-C18:1) [cytosol] | several | - | ECO26_3333 | -
GLYBt6pp: betaine (glycine betaine) transport in/out via proton symport | Glycine betaine [periplasm] + H+ [periplasm] ⇌ Glycine betaine [cytosol] + H+ [cytosol] | several | - | ECO26_5223 | -
HDCAt2pp: Hexadecanoate transport via proton symport | H+ [periplasm] + Hexadecanoate (n-C16:0) [periplasm] → H+ [cytosol] + Hexadecanoate (n-C16:0) [cytosol] | several | - | ECO26_3331 | -
DXYLUDtex: 1-deoxy-d-xyluose transport | 1-deoxy-D-xylulose [extracellular space] ⇌ 1-deoxy-D-xylulose [periplasm] | several | - | ECO26_0297 or ECO26_1980 or ECO26_3142 | -
CHITOBpts: Chitobiose transport via PTS | Chitobiose [periplasm] + Phosphoenolpyruvate [cytosol] → chitobiose-6-phosphate [cytosol] + Pyruvate [cytosol] | several | - | ECO26_2511 and ECO26_2513 and ECO26_2512 and ECO26_3468 and ECO26_3469 | - Closed in the default model.
RNAMtpp: Nicotinamide riboside transport | N-Ribosylnicotinamide [periplasm] → N-Ribosylnicotinamide [cytosol] | several | - | ECO26_0805 | -
OCDCAt2pp: Octadecanoate transport via proton symport | H+ [periplasm] + octadecanoate (n-C18:0) [periplasm] → H+ [cytosol] + octadecanoate (n-C18:0) [cytosol] | several | - | ECO26_3333 | -
GULNLtex: L-gulonate transport | L-gulonate [extracellular space] ⇌ L-gulonate [periplasm] | several | - | ECO26_0297 or ECO26_1980 or ECO26_3142 | -
TTDCAt2pp: Tetradecanoate transport via proton symport | H+ [periplasm] + tetradecanoate (n-C14:0) [periplasm] → H+ [cytosol] + tetradecanoate (n-C14:0) [cytosol] | several | - | ECO26_3334 | -
DDCAt2pp: Dodecanoate transport via proton symport | Dodecanoate (n-C12:0) [periplasm] + H+ [periplasm] → Dodecanoate (n-C12:0) [cytosol] + H+ [cytosol] | several | - | ECO26_3334 | -
INOSTtpp: myo-inositol transport | H+ [periplasm] + myo-Inositol [periplasm] → H+ [cytosol] + myo-Inositol [cytosol] | several | - | - | -
TCBt2ex: tricarballylate transport into periplasm | tricarballylate [extracellular space] → tricarballylate [periplasm] | several | - | - | -
LEUt4rpp: L-leucine transport in via sodium symport | L-Leucine [periplasm] + Sodium [periplasm] ⇌ L-Leucine [cytosol] + Sodium [cytosol] | several | - | ECO26_0433 | -
4HTHRtex: 4-hydroxy-L-threonine transport | 4-Hydroxy-L-threonine [extracellular space] ⇌ 4-Hydroxy-L-threonine [periplasm] | several | - | ECO26_0297 or ECO26_1980 or ECO26_3142 | -
AGMPTRCtpp: agmatine/putrescine antiporter (periplasm) | Agmatine [periplasm] + Putrescine [cytosol] ⇌ Agmatine [cytosol] + Putrescine [periplasm] | several | - | ECO26_0648 | -
CELLBpts: cellobiose transport via PEP:Pyr PTS | cellobiose [extracellular space] + Phosphoenolpyruvate [cytosol] → 6-Phospho-beta-D-glucosyl-(1,4)-D-glucose [cytosol] + Pyruvate [periplasm] | several | - | ECO26_2139 | -

Genes: ECO26_3458, ECO26_4994, ECO26_0297, ECO26_1056, ECO26_1980, ECO26_3142, ECO26_4732, ECO26_1698, ECO26_5151, ECO26_4136, ECO26_3333, ECO26_5223, ECO26_3331, ECO26_2511, ECO26_2513, ECO26_2512, ECO26_3468, ECO26_3469, ECO26_0805, ECO26_3334, ECO26_0433, ECO26_0648, ECO26_2139